Model Exported from COBRA Toolbox (h-escoffier/MetabolicMediaLibrary), a genome-scale metabolic model of Homo sapiens: subsystems with one or two reactions

Stilbene, coumarine and lignin synthesis
1. Beta-D-Glucosyl-2-Coumarinate Glucohydrolase, EC 3.2.1.21
   Water + Cis-Beta-D-Glucosyl-2-Hydroxycinnamate => Proton + D-Glucose + Cis-2-Coumarate  (cytoplasm)
   Genes: GBA3
   Evidence: PMID 6796580
2. 4-Coumarate:Oxygen Oxidoreductase, EC 1.14.18.1
   Oxygen + 2 Trans-4-Coumarate => 2 Trans-Caffeate  (cytoplasm)
   Genes: TYR

Hippurate metabolism
1. Benzoyl Coenzyme A Formation
   Coenzyme A + Adenosine Triphosphate + Benzoate => Adenosine Monophosphate + Diphosphate + Benzoyl Coenzyme A  (mitochondrion)
   Evidence: PMID 20849615, 23342949
2. Hippurate (Benzoylglycinate) Formation
   Glycine + Benzoyl Coenzyme A => Proton + Coenzyme A + N-Benzoylglycinate  (mitochondrion)
   Evidence: PMID 20849615, 23342949

Vitamin K metabolism
1. NADH:Phylloquinone Oxidoreductase, EC 1.6.5.2
   Proton + Nicotinamide Adenine Dinucleotide - Reduced + Phylloquinone => Nicotinamide Adenine Dinucleotide + Phylloquinol  (cytoplasm)
   Genes: NQO1